AGORA2 Enterococcus faecium E2966, a genome-scale metabolic model of Enterococcus faecium E2966: subsystems with one or two reactions

Benzoate degradation
1. 4-oxalocrotonate tautomerase (2HMCOXT), EC 5.3.2.6
   2-Hydroxymuconate <-> 4-Oxalocrotonate  (cytosol)
   Genes: OKM_RS08650
2. 4-carboxymuconolactone decarboxylase (CMLDC), EC 4.1.1.44
   2-Carboxy-2,5-dihydro-5-oxofuran-2-acetate + H+ -> 5-Oxo-4,5-dihydrofuran-2-acetate + CO2  (cytosol)
   Genes: OKM_RS14030

Butanoate metabolism
1. acetolactate decarboxylase (ACLDC), EC 4.1.1.5
   (S)-2-Acetolactate + H+ -> (R)-Acetoin + CO2  (cytosol)
   Genes: OKM_RS14145
2. acetoin dehydrogenase complex (ACTNDH), EC 2.3.1.190
   (R)-Acetoin + CoA + NAD+ <-> Acetaldehyde + Acetyl-CoA + H+ + NADH  (cytosol)

Fatty acid oxidation
1. Acetyl Coenzyme A Acp Transacylase (ACOATA), EC 2.3.1.38
   acyl carrier protein + Acetyl-CoA <-> Acetyl-ACP + CoA  (cytosol)
   Genes: OKM_RS08560 and OKM_RS08540
2. Malonyl Coenzyme A-Acp Transacylase (MCOATA), EC 2.3.1.85
   acyl carrier protein + Malonyl-CoA <-> CoA + Malonyl-[acyl-carrier protein]  (cytosol)
   Genes: OKM_RS08550 or OKM_RS04820

Phosphonate and phosphinate metabolism
1. 2 aminoethylphosphonate pyruvate transaminase (AEPPT), EC 2.6.1.37
   (2-Aminoethyl)phosphonate + Pyruvate -> L-alanine + Phosphonoacetaldehyde  (cytosol)
   Genes: OKM_RS13850

Ascorbate and aldarate metabolism
1. L-ascorbate 6-phosphate lactonase (ASCBPL), EC 3.1.1.-
   L-ascorbate-6-phosphate + H2O -> 3-keto-L-gulonate-6-phosphate + H+  (cytosol)
   Genes: OKM_RS12820

Biotin metabolism
1. biotin-carboxyl-carrier-protein:carbon-dioxide ligase (ADP-forming) (BTNCLi)
   Holocarboxylase (biotin covalent bound to Lys residue of apoC) + ATP + Bicarbonate -> ADP + Carboxybiotin-carboxyl-carrier protein + H+ + phosphate  (cytosol)
   Genes: OKM_RS08565 and unknown gene and OKM_RS10225 and OKM_RS08575

Heme synthesis
1. Coproporphyrinogen Oxidase (O2 Required) (CPPPGO), EC 1.3.3.3
   Coproporphyrinogen III + 2 H+ + O2 -> 2 CO2 + 2 H2O + Protoporphyrinogen IX  (cytosol)
   Genes: OKM_RS13705

Nucleotide sugar metabolism
1. Glucose-1-Phosphate Thymidylyltransferase (G1PTT), EC 2.7.7.24
   dTTP + D-Glucose 1-phosphate + H+ -> dTDP-glucose(2-) + Diphosphate  (cytosol)
   Genes: OKM_RS08200
2. DTDPglucose 4, 6-Dehydratase (TDPGDH), EC 4.2.1.46
   dTDP-glucose(2-) -> dTDP-4-dehydro-6-deoxy-alpha-D-glucose(2-) + H2O  (cytosol)
   Genes: OKM_RS08210

Urea cycle
1. L-Glutamate 5-Semialdehyde Dehydratase (Spontaneous) (G5SADs)
   L-Glutamate 5-semialdehyde -> 1-Pyrroline-5-carboxylate + H2O + H+  (cytosol)
2. ornithine carbamoyltransferase (OCBT), EC 2.1.3.3
   Carbamoyl phosphate + Ornithine <-> L-citrulline + H+ + phosphate  (cytosol)
   Genes: 1138923.3.1902_21.peg

Heparan sulfate degradation
1. B-galactosidase (Lactulose) (GALASE_LACTL)
   H2O + Lactulose -> D-Fructose + D-Galactose  (cytosol)
   Genes: 1138923.3.1805_14.peg or 1138923.3.1806_13.peg or 1138923.3.2707_12.peg

tRNA Charging
1. Glutamyl-tRNA synthetase (GLUTRS), EC 6.1.1.17
   ATP + L-glutamate + tRNA (Glu) -> AMP + L-Glutamyl-tRNA(Glu) + Diphosphate  (cytosol)
   Genes: OKM_RS07235

Lipopolysaccharide biosynthesis
1. D-glycero-D-manno-heptose 1,7-bisphosphate phosphatase (GMHEPPA), EC 3.1.3.82, 3.1.3.83
   D-Glycero-D-manno-heptose 1,7-bisphosphate + H2O -> D-Glycero-D-manno-heptose 1-phosphate + phosphate  (cytosol)
   Genes: OKM_RS14790
2. dTDP-4-dehydrorhamnose reductase, reversible (TDPDRRr), EC 1.1.1.133
   dTDP-4-dehydro-6-deoxy-L-mannose(2-) + H+ + NADPH <-> dTDP-L-rhamnose + NADP+  (cytosol)
   Genes: OKM_RS08215

Miscellaneous
1. Carboxylic Acid Dissociation (H2CO3D), EC 4.2.1.1
   CO2 + H2O <-> H+ + Bicarbonate  (cytosol)

Histidine metabolism
1. histidinol-phosphatase (HISTP), EC 3.1.3.15
   H2O + L-Histidinol phosphate -> L-Histidinol + phosphate  (cytosol)
   Genes: 1138923.3.280_11.peg

Selenoamino acid metabolism
1. Cystathionine Gamma-Lyase (HMR_7137), EC 4.4.1.1
   H2O + selenomethionine <-> 2-Oxobutanoate + Methaneselenol + Ammonium  (cytosol)
   Genes: 1138923.3.809.peg

Biosynthesis of siderophore group nonribosomal peptides
1. isochorismatase (ICHORT), EC 3.3.2.1
   H2O + Isochorismate -> 2,3-Dihydro-2,3-dihydroxybenzoate + Pyruvate  (cytosol)
   Genes: OKM_RS08970 or OKM_RS10510

Others
1. Malonate decarboxylase (MALDC), EC 4.1.1.89
   Malonate + H+ -> Acetate + CO2  (cytosol)
   Genes: unknown genes and OKM_RS04835 and OKM_RS04825 and OKM_RS04830 and OKM_RS04840 and unknown gene
2. Peptide-methionine thioredoxin-disulfide S-oxidoreductase (TRDOXOX)
   H2O + Peptide-L-methionine + Oxidized thioredoxin <-> Peptide-L-methionine (R)-S-oxide + Reduced thioredoxin  (cytosol)
   Genes: OKM_RS04055

Aminophosphonate metabolism
1. phosphonoacetaldehyde hydrolase (PACTH), EC 3.11.1.1
   H2O + Phosphonoacetaldehyde -> Acetaldehyde + phosphate  (cytosol)
   Genes: OKM_RS13855

Oxidative phosphorylation
1. Inorganic Diphosphatase (PPA), EC 3.6.1.1
   H2O + Diphosphate -> H+ + 2 phosphate  (cytosol)
   Genes: OKM_RS12210

Lipoate metabolism
1. RE1944 (RE1944C), EC 2.3.1.65
   ATP + Lipoate <-> lipoyl-AMP(1-) + Diphosphate  (cytosol)
   Genes: OKM_RS10090

Sulfur metabolism
1. Thioredoxin reductase (EC 1.8.1.9) (TRDRr)
   H+ + NADPH + Oxidized thioredoxin <-> NADP+ + Reduced thioredoxin  (cytosol)
   Genes: OKM_RS14935 or OKM_RS05410

Unassigned
1. ATP:(R)-Glycerate 3-Phosphotransferase Ec:2.7.1.31 (r0339)
   ATP + D-glycerate -> 3-Phospho-D-glycerate + ADP + H+  (cytosol)
   Genes: OKM_RS09580 or OKM_RS13345